Reactions with no subsystem in Clostridium sp. CAG:451
Subsystem of 1262809.0 (lanl/friendlyNets), a genome-scale metabolic model of Clostridium sp. CAG:451. It holds 171 reactions and 123 genes.

- ATP + CoA + fa6 → PPi + AMP + fa6coa in the cytosol. FACOAL160(ISO) (EC 6.2.1.3), encoded by CDE73628.1.
- 1-isohexadecanoyl-sn-glycerol 3-phosphate + fa6coa → CoA + H+ + 1,2-diisohexadecanoyl-sn-glycerol 3-phosphate in the cytosol. isohexadecanoyl-1-acylglycerol-3-phosphate O-acyltransferase (EC 2.3.1.51), encoded by CDE73629.1 or CDE73627.1.
- CTP + 1,2-diisohexadecanoyl-sn-glycerol 3-phosphate → CDP-1,2-diisohexadecanoylglycerol + PPi + H+ in the cytosol. isohexadecanoyl-phosphatidate cytidylyltransferase (EC 2.7.7.41), encoded by CDE73585.1.
- Glycerol-3-phosphate + CDP-1,2-diisohexadecanoylglycerol ⇌ Diisohexadecanoylphosphatidylglycerophosphate + CMP in the cytosol. isohexadecanoyl-CDPdiacylglycerol:sn-glycerol-3-phosphate 3-phosphatidyltransferase (EC 2.7.8.5), encoded by CDE73892.1.
- → DNA replication in the cytosol. DNA replication, encoded by CDE73950.1 or CDE74459.1 or (CDE73334.1 and CDE74377.1 and CDE74360.1 and CDE73814.1 and CDE73705.1 and CDE73572.1 and CDE74381.1 and CDE73944.1 and CDE74382.1 and CDE73571.1 and CDE74378.1 and CDE73464.1 and (CDE73386.1 or CDE73382.1)).
- 0.00719528 S-Adenosyl-L-methionine + 0.00719528 Siroheme + 0.00719528 Calomide + 0.00719528 Mn2+ + 0.00719528 FAD + 0.0544956 L-Tryptophan + 0.0251172 Phosphatidylglycerol dioctadecanoyl + 0.00719528 Sulfate + 0.00309563 Stearoyllipoteichoic acid (n=24), linked, glucose substituted + 0.0251172 phosphatidylethanolamine dioctadecanoyl + 0.00719528 Fe2+ + 0.00719528 BIOT + 0.193398 L-Arginine + 0.00719528 Heme + 0.00719528 Putrescine + 0.0251172 Stearoylcardiolipin (B. subtilis) + 0.00719528 Spermidine + 0.00719528 TPP + 0.00309563 tcam + 0.00719528 FMN + 0.00719528 K+ + 0.216753 L-Serine + 0.00719528 Zn2+ + 0.307716 L-Valine + 0.00309563 Stearoyllipoteichoic acid (n=24), linked, D-alanine substituted + 0.00719528 Cl- + 0.00719528 Riboflavin + 0.270429 L-Isoleucine + 0.00719528 5-Methyltetrahydrofolate + 0.323695 L-Lysine + 0.00719528 Pyridoxal phosphate + 0.00719528 2-Demethylmenaquinone 8 + 0.0116907 dGTP + 0.409331 Glycine + 0.176189 L-Phenylalanine + RNA transcription + Protein biosynthesis + 0.161028 L-Proline + 0.00719528 Tetrahydrofolate + 0.0151845 TTP + 0.0424026 GTP + 0.00309563 glycerol teichoic acid (n=45), linked, unsubstituted + 0.11104 L-Tyrosine + 0.186842 L-Threonine + 0.00309563 Stearoyllipoteichoic acid (n=24), linked, unsubstituted + 0.267561 L-Alanine + 0.0261242 CTP + 0.261005 L-Glutamine + 41.2914 ATP + 0.00719528 NADP + 0.056954 L-Cysteine + 0.34746 L-Leucine + 0.00719528 UDP-N-acetylglucosamine + 0.00719528 CoA + 0.00719528 ACP + 0.00309563 Stearoyllipoteichoic acid (n=24), linked, N-acetyl-D-glucosamine + 0.148326 L-Aspartate + 0.00309563 glycerol teichoic acid (n=45), linked, D-ala substituted + 0.00719528 Mg + 0.00309563 Bactoprenyl diphosphate + 0.00719528 NAD + DNA replication + 0.261005 L-Glutamate + 0.00309563 Peptidoglycan polymer (n subunits) + 0.0151845 dATP + 0.00719528 Ca2+ + 0.00719528 GSH + 0.00719528 Menaquinone 8 + 0.148326 L-Asparagine + 41.257 H+ + 0.0819482 L-Histidine + 0.113498 L-Methionine + 0.0116907 dCTP + 0.0282247 UTP + 0.00719528 fe3 + 0.00719528 10-Formyltetrahydrofolate + 0.00309563 glycerol teichoic acid (n=45), linked, glucose substituted + 0.00719528 Ubiquinone-8 + 0.00719528 Co2+ + 0.00719528 Cu2+ → 0.00719528 Cobinamide + 0.00719528 apo-ACP + 0.00719528 Dimethylbenzimidazole + Biomass + 41.2498 Phosphate + 41.257 ADP + 0.0123825 Peptidoglycan polymer (n-1 subunits) + 45.354 H2O + 0.184897 PPi in the cytosol. biomass, no gene assigned.
- Prenol-45n teichoic acid-glucose substituted + Peptidoglycan polymer (n-1 subunits) ⇌ glycerol teichoic acid (n=45), linked, glucose substituted + H+ + Undecaprenylphosphate in the cytosol. Teichoic acid (glucose substituted) export (EC 3.6.3.40), encoded by CDE73797.1.
- Prenol-45n teichoic acid + Peptidoglycan polymer (n-1 subunits) ⇌ glycerol teichoic acid (n=45), linked, unsubstituted + H+ + Undecaprenylphosphate in the cytosol. Teichoic acid (unsubstituted) export (EC 3.6.3.40), encoded by CDE73797.1.
- Prenol-45n teichoic acid-alanine substituted + Peptidoglycan polymer (n-1 subunits) ⇌ glycerol teichoic acid (n=45), linked, D-ala substituted + H+ + Undecaprenylphosphate in the cytosol. Teichoic acid (D-alanine substituted) export (EC 3.6.3.40), encoded by CDE73797.1.
- Undecaprenyl-diphospho-N-acetylmuramoyl--N-acetylglucosamine-L-ala-D-glu-meso-2-6-diaminopimeloyl-D-ala-D-ala + Peptidoglycan polymer (n-1 subunits) ⇌ Bactoprenyl diphosphate + Peptidoglycan polymer (n subunits) in the cytosol. Peptidoglycan subunit synthesis, encoded by CDE74350.1.
- gly-asp-L + H2O ⇌ Glycine + L-Aspartate in the cytosol. aminopeptidase (EC 3.4.13.18), encoded by CDE73492.1.
- Gly-Phe + H2O ⇌ L-Phenylalanine + Glycine in the cytosol. Gly-Phe aminopeptidase (EC 3.4.11.2), encoded by CDE73492.1.
- L-alanylglycine + H2O ⇌ L-Alanine + Glycine in the cytosol. aminopeptidase (EC 3.4.13.18), encoded by CDE73492.1.
- Gly-Tyr + H2O ⇌ L-Tyrosine + Glycine in the cytosol. Gly-Try aminopeptidase (EC 3.4.11.2), encoded by CDE73492.1.
- Gly-Gln + H2O ⇌ L-Glutamine + Glycine in the cytosol. aminopeptidase (EC 3.4.13.18), encoded by CDE73492.1.
- Gly-Cys + H2O ⇌ L-Cysteine + Glycine in the cytosol. Gly-Cys aminopeptidase (EC 3.4.11.2), encoded by CDE73492.1.
- gly-glu-L + H2O ⇌ L-Glutamate + Glycine in the cytosol. methionyl aminopeptidase, encoded by CDE73492.1.
- ala-L-glu-L + H2O ⇌ L-Glutamate + L-Alanine in the cytosol. methionyl aminopeptidase, encoded by CDE73492.1.
- ala-L-Thr-L + H2O ⇌ L-Threonine + L-Alanine in the cytosol. methionyl aminopeptidase, encoded by CDE73492.1.
- Ala-Gln + H2O ⇌ L-Alanine + L-Glutamine in the cytosol. aminopeptidase (EC 3.4.13.18), encoded by CDE73492.1.
- ala-L-asp-L + H2O ⇌ L-Alanine + L-Aspartate in the cytosol. aminopeptidase (EC 3.4.13.18), encoded by CDE73492.1.
- Ala-His + H2O ⇌ L-Histidine + L-Alanine in the cytosol. aminopeptidase (EC 3.4.13.18), encoded by CDE73492.1.
- met-L-ala-L + H2O + H+ ⇌ L-Alanine + L-Methionine in the cytosol. methionyl aminopeptidase, encoded by CDE73492.1.
- ATP + L-Alanine + UDP-MurNAc → H2O + ADP + Phosphate + UDP-N-acetylmuramoyl-L-alanine in the cytosol. UDP-N-acetylmuramate-alanine ligase, no gene assigned.
- Gly-Met + H2O ⇌ L-Methionine + Glycine in the cytosol. aminopeptidase (EC 3.4.13.18), encoded by CDE73492.1.
- Gly-Leu + H2O ⇌ Glycine + L-Leucine in the cytosol. Gly-Leu aminopeptidase (EC 3.4.11.2), encoded by CDE73492.1.
- gly-asn-L + H2O ⇌ L-Asparagine + Glycine in the cytosol. methionyl aminopeptidase, encoded by CDE73492.1.
- Myristoyl-ACP + 1-tetradecanoyl-sn-glycerol 3-phosphate + H+ → ACP + 1,2-ditetradecanoyl-sn-glycerol 3-phosphate in the cytosol. 1-tetradecanoyl-sn-glycerol 3-phosphate O-acyltransferase (n-C14:0) (EC 2.3.1.51), encoded by CDE73629.1 or CDE73627.1.
- CTP + 1,2-ditetradecanoyl-sn-glycerol 3-phosphate → PPi + H+ + CDP-1,2-ditetradecanoylglycerol in the cytosol. CDP-diacylglycerol synthetase (n-C14:0) (EC 2.7.7.41), encoded by CDE73585.1.
- CDP-1,2-ditetradecanoylglycerol + Glycerol-3-phosphate ⇌ Phosphatidylglycerophosphate ditetradecanoyl + CMP in the cytosol. Phosphatidylglycerol synthase (n-C14:0) (EC 2.7.8.5), encoded by CDE73892.1.
- 1,2-Diacyl-sn-glycerol ditetradec-7-enoyl + ATP → 1,2-ditetradec-7-enoyl-sn-glycerol 3-phosphate + ADP in the cytosol. diacylglycerol kinase (n-C14:1) (EC 2.7.1.107), encoded by CDE73447.1 or CDE73443.1.
- CTP + 1,2-ditetradec-7-enoyl-sn-glycerol 3-phosphate → CDP-1,2-ditetradec-7-enoylglycerol + PPi + H+ in the cytosol. CDP-diacylglycerol synthetase (n-C14:1) (EC 2.7.7.41), encoded by CDE73585.1.
- Glycerol-3-phosphate + CDP-1,2-ditetradec-7-enoylglycerol ⇌ Phosphatidylglycerophosphate ditetradec-7-enoyl + CMP in the cytosol. Phosphatidylglycerol synthase (n-C14:1) (EC 2.7.8.5), encoded by CDE73892.1.
- 1,2-Dianteisoheptadecanoyl-sn-glycerol + ATP ⇌ 1,2-dianteisoheptadecanoyl-sn-glycerol 3-phosphate + ADP in the cytosol. anteisoheptadecanoyl-Diacylglycerol kinase (EC 2.7.1.107), encoded by CDE73447.1 or CDE73443.1.
- CTP + 1,2-dianteisoheptadecanoyl-sn-glycerol 3-phosphate → CDP-1,2-dianteisoheptadecanoylglycerol + PPi + H+ in the cytosol. anteisoheptadecanoyl-phosphatidate cytidylyltransferase (EC 2.7.7.41), encoded by CDE73585.1.
- Glycerol-3-phosphate + CDP-1,2-dianteisoheptadecanoylglycerol ⇌ Dianteisoheptadecanoylphosphatidylglycerophosphate + CMP in the cytosol. anteisoheptadecanoyl-CDPdiacylglycerol:sn-glycerol-3-phosphate 3-phosphatidyltransferase (EC 2.7.8.5), encoded by CDE73892.1.
- 13-methyl-3-oxo-tetra-decanoyl-ACP + NADPH + H+ ⇌ 13-methyl-3-hydroxy-tetra-decanoyl-ACP + NADP in the cytosol. 13-methyl-3-oxo-tetra-decanoyl-ACP:NADP+ oxidoreductase (EC 1.1.1.0), encoded by CDE74153.1 or CDE74108.1.
- 8-methyl-3-oxo-nonanoyl-ACP + NADPH + H+ ⇌ 8-methyl-3-hydroxy-nonanoyl-ACP + NADP in the cytosol. 8-methyl-3-oxo-nonanoyl-ACP:NADP+ oxidoreductase (EC 1.1.1.0), encoded by CDE74153.1 or CDE74108.1.
- Palmitoyllipoteichoic acid (n=24), linked, unsubstituted + 24 UDP-N-acetylglucosamine ⇌ Palmitoyllipoteichoic acid (n=24), linked, N-acetyl-D-glucosamine + 24 UDP in the cytosol. palmitoyl-lipoteichoic acid synthesis (n=24), linked, N-acetylglucosamine substituted (EC 2.7.8.-), encoded by CDE74333.1.
- gly-pro-L + H2O → L-Proline + Glycine in the cytosol. methionyl aminopeptidase, encoded by CDE73492.1.
- fa4 + ATP + CoA → fa4coa + PPi + AMP in the cytosol. FACOAL150(anteiso) (EC 6.2.1.3), encoded by CDE73628.1.
- 1-anteisopentadecanoyl-sn-glycerol 3-phosphate + fa4coa → CoA + H+ + 1,2-dianteisopentadecanoyl-sn-glycerol 3-phosphate in the cytosol. anteisopentadecanoyl-1-acylglycerol-3-phosphate O-acyltransferase (EC 2.3.1.51), encoded by CDE73629.1 or CDE73627.1.
- 1,2-dianteisopentadecanoyl-sn-glycerol 3-phosphate + CTP → PPi + H+ + CDP-1,2-dianteisopentadecanoylglycerol in the cytosol. anteisopentadecanoyl-phosphatidate cytidylyltransferase (EC 2.7.7.41), encoded by CDE73585.1.
- CDP-1,2-dianteisopentadecanoylglycerol + Glycerol-3-phosphate ⇌ Dianteisopentadecanoylphosphatidylglycerophosphate + CMP in the cytosol. anteisopentadecanoyl-CDPdiacylglycerol:sn-glycerol-3-phosphate 3-phosphatidyltransferase (EC 2.7.8.5), encoded by CDE73892.1.
- 1,2-Dianteisopentadecanoyl-sn-glycerol + ATP ⇌ ADP + 1,2-dianteisopentadecanoyl-sn-glycerol 3-phosphate in the cytosol. anteisopentadecanoyl-Diacylglycerol kinase (EC 2.7.1.107), encoded by CDE73447.1 or CDE73443.1.
- 3-Oxooctodecanoyl-ACP + NADPH + H+ ⇌ 3-Hydroxyoctodecanoyl-ACP + NADP in the cytosol. 3-Hydroxyoctodecanoyl-ACP:NADP+ oxidoreductase (EC 1.1.1.0), encoded by CDE74153.1 or CDE74108.1.
- Dodecanoyl-ACP + 1-dodecanoyl-sn-glycerol 3-phosphate + H+ → 1,2-didodecanoyl-sn-glycerol 3-phosphate + ACP in the cytosol. 1-tetradecanoyl-sn-glycerol 3-phosphate O-acyltransferase (n-C12:0) (EC 2.3.1.51), encoded by CDE73629.1 or CDE73627.1.
- CTP + 1,2-didodecanoyl-sn-glycerol 3-phosphate → CDP-1,2-didodecanoylglycerol + PPi + H+ in the cytosol. CDP-diacylglycerol synthetase (n-C12:0) (EC 2.7.7.41), encoded by CDE73585.1.
- Glycerol-3-phosphate + CDP-1,2-didodecanoylglycerol ⇌ Phosphatidylglycerophosphate didodecanoyl + CMP in the cytosol. Phosphatidylglycerol synthase (n-C12:0) (EC 2.7.8.5), encoded by CDE73892.1.
- L-Lactate + Ubiquinone-8 → Ubiquinol-8 + Pyruvate in the cytosol. lactate oxidation (EC 1.1.2.3), encoded by CDE73937.1.
- UTP + Pyruvate → UDP + Phosphoenolpyruvate + H+ in the cytosol. UTP:pyruvate 2-O-phosphotransferase (EC 2.7.1.40), encoded by CDE74175.1.
- CO2 + Acetyl-CoA + Reducedferredoxin + H+ ⇌ Oxidizedferredoxin + CoA + Pyruvate in the cytosol. pyruvate ferredoxin oxidoreductase (EC 1.2.7.1), encoded by CDE73326.1.
- Pyruvate + CTP → CDP + Phosphoenolpyruvate + H+ in the cytosol. CTP:pyruvate 2-O-phosphotransferase (EC 2.7.1.40), encoded by CDE74175.1.
- H2O + ATP + CO2 + Pyruvate → ADP + Phosphate + Oxaloacetate + 2 H+ in the cytosol. pyruvate carboxylase, no gene assigned.
- 3 H2O + H2S + 3 Oxidizedferredoxin → 6 H+ + Sulfite + 3 Reducedferredoxin in the cytosol. sulphite reductase (EC 1.8.7.1), no gene assigned.
- 1,2-Diisopentadecanoyl-sn-glycerol + ATP ⇌ 1,2-diisopentadecanoyl-sn-glycerol 3-phosphate + ADP in the cytosol. isopentadecanoyl-Diacylglycerol kinase (EC 2.7.1.107), encoded by CDE73447.1 or CDE73443.1.
- CTP + 1,2-diisopentadecanoyl-sn-glycerol 3-phosphate → PPi + H+ + CDP-1,2-diisopentadecanoylglycerol in the cytosol. isopentadecanoyl-phosphatidate cytidylyltransferase (EC 2.7.7.41), encoded by CDE73585.1.
- Glycerol-3-phosphate + CDP-1,2-diisopentadecanoylglycerol ⇌ Diisopentadecanoylphosphatidylglycerophosphate + CMP in the cytosol. isopentadecanoyl-CDPdiacylglycerol:sn-glycerol-3-phosphate 3-phosphatidyltransferase (EC 2.7.8.5), encoded by CDE73892.1.
- Anteisopentadecanoyllipoteichoic acid (n=24), linked, unsubstituted + 24 UDP-N-acetylglucosamine ⇌ Anteisopentadecanoyllipoteichoic acid (n=24), linked, N-acetyl-D-glucosamine + 24 UDP in the cytosol. anteisopentadecanoyl-lipoteichoic acid synthesis (n=24), linked, N-acetylglucosamine substituted (EC 2.7.8.-), encoded by CDE74333.1.
- strcoa + 1-octadecanoyl-sn-glycerol 3-phosphate + H+ → 1,2-dioctadecanoyl-sn-glycerol 3-phosphate + CoA in the cytosol. stearoyl-1-acylglycerol-3-phosphate O-acyltransferase (EC 2.3.1.51), encoded by CDE73629.1 or CDE73627.1.
- CTP + 1,2-dioctadecanoyl-sn-glycerol 3-phosphate → CDP-1,2-dioctadecanoylglycerol + PPi + H+ in the cytosol. CDP-diacylglycerol synthetase (n-C18:0) (EC 2.7.7.41), encoded by CDE73585.1.
- Glycerol-3-phosphate + CDP-1,2-dioctadecanoylglycerol ⇌ Phosphatidylglycerophosphate dioctadecanoyl + CMP in the cytosol. Phosphatidylglycerol synthase (n-C18:0) (EC 2.7.8.5), encoded by CDE73892.1.
- H2O + Phosphatidylglycerophosphate dioctadecanoyl → Phosphate + H+ + Phosphatidylglycerol dioctadecanoyl in the cytosol. phosphatidylglycerol phosphate phosphatase (n-C18:0) (EC 3.1.3.27), no gene assigned.
- 2 Phosphatidylglycerol dioctadecanoyl → Glycerol + Stearoylcardiolipin (B. subtilis) in the cytosol. stearoyl-cardiolipin synthase, no gene assigned.
- L-Serine + CDP-1,2-dioctadecanoylglycerol → CMP + 2 H+ + phosphatidylserine dioctadecanoyl in the cytosol. Phosphatidylserine syntase (n-C18:0) (EC 2.7.8.8), no gene assigned.
- phosphatidylserine dioctadecanoyl + 2 H+ → CO2 + phosphatidylethanolamine dioctadecanoyl in the cytosol. Phosphatidylserine decarboxylase (n-C18:0) (EC 4.1.1.65), no gene assigned.
- 1,2-Diacyl-sn-glycerol dioctadec-11-enoyl + ATP ⇌ 1,2-dioctadec-11-enoyl-sn-glycerol 3-phosphate + ADP in the cytosol. diacylglycerol kinase (n-C18:1) (EC 2.7.1.107), encoded by CDE73447.1 or CDE73443.1.
- CTP + 1,2-dioctadec-11-enoyl-sn-glycerol 3-phosphate → PPi + H+ + CDP-1,2-dioctadec-11-enoylglycerol in the cytosol. CDP-diacylglycerol synthetase (n-C18:1) (EC 2.7.7.41), encoded by CDE73585.1.
- CDP-1,2-dioctadec-11-enoylglycerol + Glycerol-3-phosphate ⇌ Phosphatidylglycerophosphate dioctadec-11-enoyl + CMP in the cytosol. Phosphatidylglycerol synthase (n-C18:1) (EC 2.7.8.5), encoded by CDE73892.1.
- 1,2-Diacyl-sn-glycerol dihexadecanoyl + ATP → 1,2-dihexadecanoyl-sn-glycerol 3-phosphate + ADP in the cytosol. diacylglycerol kinase (n-C16:0) (EC 2.7.1.107), encoded by CDE73447.1 or CDE73443.1.
- CTP + 1,2-dihexadecanoyl-sn-glycerol 3-phosphate → PPi + H+ + CDP-1,2-dihexadecanoylglycerol in the cytosol. CDP-diacylglycerol synthetase (n-C16:0) (EC 2.7.7.41), encoded by CDE73585.1.
- CDP-1,2-dihexadecanoylglycerol + Glycerol-3-phosphate ⇌ Phosphatidylglycerophosphate dihexadecanoyl + CMP in the cytosol. Phosphatidylglycerol synthase (n-C16:0) (EC 2.7.8.5), encoded by CDE73892.1.
- 4-methyl-3-oxo-pentanoyl-ACP + NADPH + H+ ⇌ 4-methyl-3-hydroxy-pentanoyl-ACP + NADP in the cytosol. 4-methyl-3-oxo-pentanoyl-ACP:NADP+ oxidoreductase (EC 1.1.1.0), encoded by CDE74153.1 or CDE74108.1.
- 10-methyl-3-oxo-undecanoyl-ACP + NADPH + H+ ⇌ 10-methyl-3-hydroxy-undecanoyl-ACP + NADP in the cytosol. 10-methyl-3-oxo-undecanoyl-ACP:NADP+ oxidoreductase (EC 1.1.1.0), encoded by CDE74153.1 or CDE74108.1.
- 5-methyl-3-oxo-hexanoyl-ACP + NADPH + H+ ⇌ 5-methyl-3-hydroxy-hexanoyl-ACP + NADP in the cytosol. 5-methyl-3-oxo-hexanoyl-ACP:NADP+ oxidoreductase (EC 1.1.1.0), encoded by CDE74153.1 or CDE74108.1.
- GMP + H+ + dATP ⇌ GDP + dADP in the cytosol. guanylate kinase (GMP:dATP), encoded by CDE74173.1.
- → RNA transcription in the cytosol. RNA transcription, encoded by (CDE73312.1 or CDE73311.1) and CDE73725.1 and (CDE73953.1 or CDE73951.1) and CDE73487.1 and (CDE73312.1 or CDE73311.1) and CDE74442.1.
- Palmitoyl-ACP + 1-hexadecanoyl-sn-glycerol 3-phosphate + H+ → ACP + 1,2-dihexadecanoyl-sn-glycerol 3-phosphate in the cytosol. 1-hexadecanoyl-sn-glycerol 3-phosphate O-acyltransferase (n-C16:0) (EC 2.3.1.51), encoded by CDE73629.1 or CDE73627.1.
- two linked disacharide pentapeptide and tetrapeptide murein units (uncrosslinked, middle of chain) + H2O ⇌ D-Alanine + two linked disacharide tetrapeptide murein units (uncrosslinked, middle of chain) in the cytosol. murein D,D-carboxypeptidase (murein5p4p) (periplasm) (EC 3.4.16.4), encoded by CDE73459.1 or CDE74149.1 or CDE73774.1 or CDE73775.1.
- two disacharide linked murein units, pentapeptide crosslinked tetrapeptide (A2pm->D-ala) (middle of chain) + H2O ⇌ D-Alanine + two disacharide linked murein units, tetrapeptide corsslinked tetrapeptide (A2pm->D-ala) (middle of chain) in the cytosol. murein D,D-carboxypeptidase (murein5px4p) (periplasm) (EC 3.4.16.4), encoded by CDE73459.1 or CDE74149.1 or CDE73774.1 or CDE73775.1.
- 45 ATP + 45 D-Alanine + Prenol-45n teichoic acid → 45 PPi + 45 AMP + 90 H+ + Prenol-45n teichoic acid-alanine substituted in the cytosol. D-alanine-poly(phosphoribitol) ligase (EC 6.1.1.13), no gene assigned.
- 24 ATP + 24 D-Alanine + Stearoyllipoteichoic acid (n=24), linked, unsubstituted → 24 PPi + 24 AMP + 48 H+ + Stearoyllipoteichoic acid (n=24), linked, D-alanine substituted in the cytosol. stearoyl-lipoteichoic acid synthesis (n=24), unlinked, D-alanine substituted, no gene assigned.
- two disacharide linked murein units, tetrapeptide corsslinked tetrapeptide (A2pm->D-ala) (middle of chain) + H2O ⇌ two linked disacharide tetrapeptide murein units (uncrosslinked, middle of chain) in the cytosol. murein D,D-endopeptidase (murein4px4p) (periplasm), encoded by CDE73459.1 or CDE74149.1 or CDE73774.1 or CDE73775.1.
- 7-methyl-3-oxo-octanoyl-ACP + NADPH + H+ ⇌ 7-methyl-3-hydroxy-octanoyl-ACP + NADP in the cytosol. 7-methyl-3-oxo-octanoyl-ACP:NADP+ oxidoreductase (EC 1.1.1.0), encoded by CDE74153.1 or CDE74108.1.
- Aminoacetaldehyde + H2O + NAD → NADH + Glycine + 2 H+ in the cytosol. aldehyde dehydrogenase (aminoacetaldehyde, NAD), encoded by CDE74038.1.
- Ala-Leu + H2O → L-Leucine + L-Alanine in the cytosol. aminopeptidase (EC 3.4.13.18), encoded by CDE73492.1.
- fa12 + ATP + CoA → fa12coa + PPi + AMP in the cytosol. FACOAL170(anteiso) (EC 6.2.1.3), encoded by CDE73628.1.
- 1-anteisoheptadecanoyl-sn-glycerol 3-phosphate + fa12coa → CoA + H+ + 1,2-dianteisoheptadecanoyl-sn-glycerol 3-phosphate in the cytosol. anteisoheptadecanoyl-1-acylglycerol-3-phosphate O-acyltransferase (EC 2.3.1.51), encoded by CDE73629.1 or CDE73627.1.
- → Protein biosynthesis in the cytosol. Protein biosynthesis, encoded by CDE73410.1 or CDE73305.1 or (CDE73909.1 and CDE73417.1 and CDE73394.1 and CDE74359.1 and CDE73269.1 and CDE73307.1 and CDE73510.1 and CDE73753.1 and CDE73497.1 and CDE73434.1 and CDE73500.1 and CDE73435.1 and CDE73824.1 and CDE73489.1 and CDE74158.1 and (CDE73910.1 or CDE74205.1) and CDE73506.1 and CDE73509.1 and CDE73514.1 and (CDE74207.1 or CDE73782.1) and CDE74157.1 and CDE73513.1 and CDE73616.1 and CDE73467.1 and CDE74348.1 and CDE73503.1 and (CDE74206.1 or CDE73781.1) and CDE74376.1 and CDE74357.1 and CDE74009.1 and CDE73511.1 and CDE73501.1 and CDE74488.1 and CDE73495.1 and CDE74510.1 and CDE73512.1 and CDE73733.1 and CDE74191.1 and CDE73507.1 and CDE74294.1 and CDE73348.1 and CDE73504.1 and CDE73587.1 and CDE73306.1 and CDE73498.1 and CDE74135.1 and CDE73499.1 and CDE74361.1 and CDE73490.1 and CDE73294.1 and CDE73240.1 and CDE73962.1 and CDE73496.1 and CDE73486.1 and CDE73862.1 and CDE73614.1 and CDE74339.1 and CDE73812.1 and CDE73293.1 and CDE73241.1 and CDE73488.1 and CDE73508.1 and CDE73686.1 and CDE73505.1 and CDE73755.1 and CDE73502.1) or CDE73308.1.
- 14-methyl-3-oxo-pentadecanoyl-ACP + NADPH + H+ ⇌ 14-methyl-3-hydroxy-pentadecanoyl-ACP + NADP in the cytosol. 14-methyl-3-oxo-pentadecanoyl-ACP:NADP+ oxidoreductase (EC 1.1.1.0), encoded by CDE74153.1 or CDE74108.1.
- GDP-L-rhamnose + NADP ⇌ GDP-4-oxo-L-rhamnose + NADPH + H+ in the cytosol. dTDP-6-deoxy-L-mannose:NADP+ 4-oxidoreductase (EC 1.1.1.133), encoded by CDE73347.1.
- 6-methyl-3-oxo-octanoyl-ACP + NADPH + H+ ⇌ 6-methyl-3-hydroxy-octanoyl-ACP + NADP in the cytosol. 6-methyl-3-oxo-octanoyl-ACP:NADP+ oxidoreductase (EC 1.1.1.0), encoded by CDE74153.1 or CDE74108.1.
- Glyoxalate + H2O + NAD ⇌ Oxalate + NADH + 2 H+ in the cytosol. aldehyde dehydrogenase (glyoxylate, NAD), encoded by CDE74038.1.
- Tetradecenoyl-ACP + 1-tetradec-7-enoyl-sn-glycerol 3-phosphate + H+ → ACP + 1,2-ditetradec-7-enoyl-sn-glycerol 3-phosphate in the cytosol. 1-tetradec-7-enoyl-sn-glycerol 3-phosphate O-acyltransferase (n-C14:1) (EC 2.3.1.51), encoded by CDE73629.1 or CDE73627.1.
- N-Acetyl-D-glucosamine(anhydrous)N-Acetylmuramyl-tripeptide + H2O ⇌ L-alanine-D-glutamate-meso-2,6-diaminoheptanedioate + N-Acetyl-D-glucosamine(anhydrous)N-Acetylmuramic acid in the cytosol. N-Acetyl-D-glucosamine(anhydrous)N-Acetylmuramyl-tripeptide amidase, encoded by CDE73670.1 or CDE73875.1.
- 1,6-anhydrous-N-Acetylmuramyl-tripeptide + H2O ⇌ 1,6-anhydrous-N-Acetylmuramate + L-alanine-D-glutamate-meso-2,6-diaminoheptanedioate in the cytosol. anhydrous-N-Acetylmuramyl-tripeptide amidase, encoded by CDE73670.1 or CDE73875.1.
- 1,6-anhydrous-N-Acetylmuramyl-tetrapeptide + H2O ⇌ L-alanine-D-glutamate-meso-2,6-diaminoheptanedioate-D-alanine + 1,6-anhydrous-N-Acetylmuramate in the cytosol. anhydrous-N-Acetylmuramyl-tetrapeptide amidase, encoded by CDE73670.1 or CDE73875.1.
- N-Acetyl-D-glucosamine(anhydrous)N-Acetylmuramyl-tetrapeptide + H2O ⇌ L-alanine-D-glutamate-meso-2,6-diaminoheptanedioate-D-alanine + N-Acetyl-D-glucosamine(anhydrous)N-Acetylmuramic acid in the cytosol. N-Acetyl-D-glucosamine(anhydrous)N-Acetylmuramyl-tetrapeptide amidase, encoded by CDE73670.1 or CDE73875.1.
- 12-methyl-3-oxo-tetra-decanoyl-ACP + NADPH + H+ ⇌ 12-methyl-3-hydroxy-tetra-decanoyl-ACP + NADP in the cytosol. 12-methyl-3-oxo-tetra-decanoyl-ACP:NADP+ oxidoreductase (EC 1.1.1.0), encoded by CDE74153.1 or CDE74108.1.
- 1,2-Diisohexadecanoyl-sn-glycerol + ATP → ADP + 1,2-diisohexadecanoyl-sn-glycerol 3-phosphate in the cytosol. isohexadecanoyl-Diacylglycerol kinase (EC 2.7.1.107), encoded by CDE73447.1 or CDE73443.1.
- 1,2-Diacyl-sn-glycerol dioctadecanoyl + ATP → ADP + 1,2-dioctadecanoyl-sn-glycerol 3-phosphate in the cytosol. diacylglycerol kinase (n-C18:0) (EC 2.7.1.107), encoded by CDE73447.1 or CDE73443.1.
- 14-methyl-3-oxo-hexa-decanoyl-ACP + NADPH + H+ ⇌ 14-methyl-3-hydroxy-hexa-decanoyl-ACP + NADP in the cytosol. 14-methyl-3-oxo-hexa-decanoyl-ACP:NADP+ oxidoreductase (EC 1.1.1.0), encoded by CDE74153.1 or CDE74108.1.
- hexadecenoate + ATP + CoA → Hexadecenoyl-CoA + PPi + AMP in the cytosol. fatty-acid--CoA ligase (hexadecenoate), peroxisomal, encoded by CDE73628.1.
- 11-methyl-3-oxo-dodecanoyl-ACP + NADPH + H+ ⇌ 11-methyl-3-hydroxy-dodecanoyl-ACP + NADP in the cytosol. 11-methyl-3-oxo-dodecanoyl-ACP:NADP+ oxidoreductase (EC 1.1.1.0), encoded by CDE74153.1 or CDE74108.1.
- 15-methyl-3-oxo-hexa-decanoyl-ACP + NADPH + H+ ⇌ 15-methyl-3-hydroxy-hexa-decanoyl-ACP + NADP in the cytosol. 15-methyl-3-oxo-hexa-decanoyl-ACP:NADP+ oxidoreductase (EC 1.1.1.0), encoded by CDE74153.1 or CDE74108.1.
- Octadecenoyl-ACP + 1-octadec-11-enoyl-sn-glycerol 3-phosphate + H+ → ACP + 1,2-dioctadec-11-enoyl-sn-glycerol 3-phosphate in the cytosol. 1-octadec-7-enoyl-sn-glycerol 3-phosphate O-acyltransferase (n-C18:1) (EC 2.3.1.51), encoded by CDE73629.1 or CDE73627.1.
- 1,2-Diisoheptadecanoyl-sn-glycerol + ATP ⇌ ADP + 1,2-diisoheptadecanoyl-sn-glycerol 3-phosphate in the cytosol. isoheptadecanoyl-Diacylglycerol kinase (EC 2.7.1.107), encoded by CDE73447.1 or CDE73443.1.
- CTP + 1,2-diisoheptadecanoyl-sn-glycerol 3-phosphate → PPi + H+ + CDP-1,2-diisoheptadecanoylglycerol in the cytosol. isoheptadecanoyl-phosphatidate cytidylyltransferase (EC 2.7.7.41), encoded by CDE73585.1.
- CDP-1,2-diisoheptadecanoylglycerol + Glycerol-3-phosphate ⇌ Diisoheptadecanoylphosphatidylglycerophosphate + CMP in the cytosol. isoheptadecanoyl-CDPdiacylglycerol:sn-glycerol-3-phosphate 3-phosphatidyltransferase (EC 2.7.8.5), encoded by CDE73892.1.
- Maltohexaose + H2O ⇌ D-Glucose + Maltopentaose in the cytosol. Maltodextrin glucosidase (maltohexaose), encoded by CDE74150.1.
- Maltopentaose + H2O ⇌ Maltotetraose + D-Glucose in the cytosol. Maltodextrin glucosidase (maltopentaose), encoded by CDE74150.1.
- D-Glucose + Amylotriose → H2O + Maltotetraose in the cytosol. Maltodextrin glucosidase (maltotetraose), no gene assigned.
- Maltopentaose → Amylose in the cytosol. alpha-amylase, no gene assigned.
- Amylose → Glycogen in the cytosol. 1,4-alpha-glucan branching enzyme (EC 2.4.1.18), no gene assigned.
- UDP + Glycogen → UDP-glucose + glycogen(n-1) in the cytosol. glycogen synthase (UDPGlc), no gene assigned.
- 30 UDP-N-acetyl-D-galactosamine + H2O + 30 UDP-glucose → 30 UDP + 30 H+ + 30 UMP + tcam in the cytosol. TECA4S, no gene assigned.
- UDP-glucose + 1,2-Diacyl-sn-glycerol dioctadecanoyl → Monoglucosyl-1,2 distearoylglycerol + UDP in the cytosol. stearoyl-UDP-glucosyltransferase (monoglucosyl), no gene assigned.
- UDP-glucose + Monoglucosyl-1,2 distearoylglycerol → UDP + Diglucosyl-1,2 distearoylglycerol in the cytosol. stearoyl-UDP-glucosyltransferase (diglucosyl), no gene assigned.
- 24 CDPglycerol + Diglucosyl-1,2 distearoylglycerol → 24 CMP + 24 H+ + Stearoyllipoteichoic acid (n=24), linked, unsubstituted in the cytosol. stearoyl-lipoteichoic acid synthesis (n=24), linked, unsubstituted (EC 2.7.8.12), no gene assigned.
- Stearoyllipoteichoic acid (n=24), linked, unsubstituted + 24 UDP-N-acetylglucosamine ⇌ Stearoyllipoteichoic acid (n=24), linked, N-acetyl-D-glucosamine + 24 UDP in the cytosol. stearoyl-lipoteichoic acid synthesis (n=24), linked, N-acetylglucosamine substituted (EC 2.7.8.-), encoded by CDE74333.1.
- 24 UDP-glucose + Stearoyllipoteichoic acid (n=24), linked, unsubstituted → 24 UDP + Stearoyllipoteichoic acid (n=24), linked, glucose substituted in the cytosol. stearoyl-lipoteichoic acid synthesis (n=24), linked, glucose substituted (EC 2.4.1.52), no gene assigned.
- 45 UDP-glucose + Prenol-45n teichoic acid → 45 UDP + Prenol-45n teichoic acid-glucose substituted in the cytosol. Poly(glycerol-phosphate) alpha-glucosyltransferase (EC 2.4.1.52), no gene assigned.
- Phosphate + Glycogen → Glucose-1-phosphate + glycogen(n-1) in the cytosol. 1,4-alpha-glucan-branching enzyme, no gene assigned.
- H2O + 2 Glucose-1-phosphate → 2 Phosphate + Maltose in the cytosol. alpha-D-Glucose-1-phosphate:alpha-D-glucose-1-phosphate 4-alpha-D-glucosyltransferase (dephosphorylating) (EC 2.4.1.139), no gene assigned.
- Isopentadecanoyllipoteichoic acid (n=24), linked, unsubstituted + 24 UDP-N-acetylglucosamine ⇌ Isopentadecanoyllipoteichoic acid (n=24), linked, N-acetyl-D-glucosamine + 24 UDP in the cytosol. isopentadecanoyl-lipoteichoic acid synthesis (n=24), linked, N-acetylglucosamine substituted (EC 2.7.8.-), encoded by CDE74333.1.
- Menaquinone 8 + L-Lactate → Menaquinol 8 + Pyruvate in the cytosol. L-Lactate dehydrogenase (menaquinone) (EC 1.1.2.3), encoded by CDE73937.1.
- 9-methyl-3-oxo-decanoyl-ACP + NADPH + H+ ⇌ 9-methyl-3-hydroxy-decanoyl-ACP + NADP in the cytosol. 9-methyl-3-oxo-decanoyl-ACP:NADP+ oxidoreductase (EC 1.1.1.0), encoded by CDE74153.1 or CDE74108.1.
- fa1 + ATP + CoA → PPi + AMP + fa1coa in the cytosol. FACOAL140(ISO) (EC 6.2.1.3), encoded by CDE73628.1.
- fa1coa + 1-isotetradecanoyl-sn-glycerol 3-phosphate → CoA + H+ + 1,2-diisotetradecanoyl-sn-glycerol 3-phosphate in the cytosol. isotetradecanoyl-1-acylglycerol-3-phosphate O-acyltransferase (EC 2.3.1.51), encoded by CDE73629.1 or CDE73627.1.
- 1,2-diisotetradecanoyl-sn-glycerol 3-phosphate + CTP → CDP-1,2-diisotetradecanoylglycerol + PPi + H+ in the cytosol. isotetradecanoyl-phosphatidate cytidylyltransferase (EC 2.7.7.41), encoded by CDE73585.1.
- Glycerol-3-phosphate + CDP-1,2-diisotetradecanoylglycerol ⇌ Diisotetradecanoylphosphatidylglycerophosphate + CMP in the cytosol. isotetradecanoyl-CDPdiacylglycerol:sn-glycerol-3-phosphate 3-phosphatidyltransferase (EC 2.7.8.5), encoded by CDE73892.1.
- 1,2-Diisotetradecanoyl-sn-glycerol + ATP ⇌ ADP + 1,2-diisotetradecanoyl-sn-glycerol 3-phosphate in the cytosol. isotetradecanoyl-Diacylglycerol kinase (EC 2.7.1.107), encoded by CDE73447.1 or CDE73443.1.
- Octadecanoyl-ACP + 2 H+ + 1-octadecanoyl-sn-glycerol 3-phosphate → ACP + 1,2-dioctadecanoyl-sn-glycerol 3-phosphate in the cytosol. 1-octadecanoyl-sn-glycerol 3-phosphate O-acyltransferase (n-C18:0) (EC 2.3.1.51), encoded by CDE73629.1 or CDE73627.1.
- Hexadecenoyl-ACP + 1-hexadec-9-enoyl-sn-glycerol 3-phosphate + H+ → ACP + 1,2-dihexadec-9-enoyl-sn-glycerol 3-phosphate in the cytosol. 1-hexadec-7-enoyl-sn-glycerol 3-phosphate O-acyltransferase (n-C16:1) (EC 2.3.1.51), encoded by CDE73629.1 or CDE73627.1.
- 1,2-dihexadec-9-enoyl-sn-glycerol 3-phosphate + CTP → CDP-1,2-dihexadec-9-enoylglycerol + PPi + H+ in the cytosol. CDP-diacylglycerol synthetase (n-C16:1) (EC 2.7.7.41), encoded by CDE73585.1.
- Glycerol-3-phosphate + CDP-1,2-dihexadec-9-enoylglycerol ⇌ Phosphatidylglycerophosphate dihexadec-9-enoyl + CMP in the cytosol. Phosphatidylglycerol synthase (n-C16:1) (EC 2.7.8.5), encoded by CDE73892.1.
- fa11 + ATP + CoA → PPi + AMP + fa11coa in the cytosol. FACOAL170(ISO) (EC 6.2.1.3), encoded by CDE73628.1.
- fa11coa + 1-isoheptadecanoyl-sn-glycerol 3-phosphate → 1,2-diisoheptadecanoyl-sn-glycerol 3-phosphate + CoA + H+ in the cytosol. isoheptadecanoyl-1-acylglycerol-3-phosphate O-acyltransferase (EC 2.3.1.51), encoded by CDE73629.1 or CDE73627.1.
- fa3 + ATP + CoA → PPi + AMP + fa3coa in the cytosol. FACOAL150(ISO) (EC 6.2.1.3), encoded by CDE73628.1.
- fa3coa + 1-isopentadecanoyl-sn-glycerol 3-phosphate → CoA + H+ + 1,2-diisopentadecanoyl-sn-glycerol 3-phosphate in the cytosol. isopentadecanoyl-1-acylglycerol-3-phosphate O-acyltransferase (EC 2.3.1.51), encoded by CDE73629.1 or CDE73627.1.
- 3-Hydroxyisobutyrate + NAD ⇌ 3-Oxo-2-methylpropanoate + NADH + H+ in the cytosol. 3-Hydroxy-2-methylpropanoate:NAD+ oxidoreductase (EC 1.1.1.31), encoded by CDE74537.1.
- Isohexadecanoyllipoteichoic acid (n=24), linked, unsubstituted + 24 UDP-N-acetylglucosamine ⇌ Isohexadecanoyllipoteichoic acid (n=24), linked, N-acetyl-D-glucosamine + 24 UDP in the cytosol. isohexadecanoyl-lipoteichoic acid synthesis (n=24), linked, N-acetylglucosamine substituted (EC 2.7.8.-), encoded by CDE74333.1.
- three disacharide linked murein units (tetrapeptide crosslinked tetrapeptide (A2pm->D-ala) & tetrapeptide corsslinked tetrapeptide (A2pm->D-ala)) (middle of chain) + H2O ⇌ three disacharide linked murein units (tetrapeptide crosslinked tetrapeptide (A2pm->D-ala), one uncrosslinked tetrapaptide) (middle of chain) in the cytosol. murein D,D-endopeptidase (murein4px4px4p) (periplasm), encoded by CDE73459.1 or CDE74149.1 or CDE73774.1 or CDE73775.1.
- Myristoyl-CoA + H+ + 1-tetradecanoyl-sn-glycerol 3-phosphate → CoA + 1,2-ditetradecanoyl-sn-glycerol 3-phosphate in the cytosol. myristoyl-1-acylglycerol-3-phosphate O-acyltransferase (EC 2.3.1.51), encoded by CDE73629.1 or CDE73627.1.
- 1,2-Diacyl-sn-glycerol didodecanoyl + ATP → ADP + 1,2-didodecanoyl-sn-glycerol 3-phosphate in the cytosol. diacylglycerol kinase (n-C12:0) (EC 2.7.1.107), encoded by CDE73447.1 or CDE73443.1.
- 6-methyl-3-oxo-heptanoyl-ACP + NADPH + H+ ⇌ 6-methyl-3-hydroxy-heptanoyl-ACP + NADP in the cytosol. 6-methyl-3-oxo-heptanoyl-ACP:NADP+ oxidoreductase (EC 1.1.1.0), encoded by CDE74153.1 or CDE74108.1.
- AMP + Triphosphate ⇌ ADP + PPi in the cytosol. adenylate kinase (Inorganic triphosphate), encoded by CDE73493.1.
- 8-methyl-3-oxo-decanoyl-ACP + NADPH + H+ ⇌ 8-methyl-3-hydroxy-decanoyl-ACP + NADP in the cytosol. 8-methyl-3-oxo-decanoyl-ACP:NADP+ oxidoreductase (EC 1.1.1.0), encoded by CDE74153.1 or CDE74108.1.
- 4-methyl-3-oxo-hexanoyl-ACP + NADPH + H+ ⇌ 4-methyl-3-hydroxy-hexanoyl-ACP + NADP in the cytosol. 4-methyl-3-oxo-hexanoyl-ACP:NADP+ oxidoreductase (EC 1.1.1.0), encoded by CDE74153.1 or CDE74108.1.
- Myristoyllipoteichoic acid (n=24), linked, unsubstituted + 24 UDP-N-acetylglucosamine ⇌ Myristoyllipoteichoic acid (n=24), linked, N-acetyl-D-glucosamine + 24 UDP in the cytosol. myristoyl-lipoteichoic acid synthesis (n=24), linked, N-acetylglucosamine substituted (EC 2.7.8.-), encoded by CDE74333.1.
- 10-methyl-3-oxo-dodecanoyl-ACP + NADPH + H+ ⇌ 10-methyl-3-hydroxy-dodecanoyl-ACP + NADP in the cytosol. 10-methyl-3-oxo-dodecanoyl-ACP:NADP+ oxidoreductase (EC 1.1.1.0), encoded by CDE74153.1 or CDE74108.1.
- 12-methyl-3-oxo-tridecanoyl-ACP + NADPH + H+ ⇌ 12-methyl-3-hydroxy-tridecanoyl-ACP + NADP in the cytosol. 12-methyl-3-oxo-tridecanoyl-ACP:NADP+ oxidoreductase (EC 1.1.1.0), encoded by CDE74153.1 or CDE74108.1.
- Isotetradecanoyllipoteichoic acid (n=24), linked, unsubstituted + 24 UDP-N-acetylglucosamine ⇌ Isotetradecanoyllipoteichoic acid (n=24), linked, N-acetyl-D-glucosamine + 24 UDP in the cytosol. isotetradecanoyl-lipoteichoic acid synthesis (n=24), linked, N-acetylglucosamine substituted (EC 2.7.8.-), encoded by CDE74333.1.
- octadecenoate + ATP + CoA → Octadecenoyl-CoA + PPi + AMP in the cytosol. fatty-acid--CoA ligase (octadecenoate), encoded by CDE73628.1.
- Palmitoyl-CoA + 1-hexadecanoyl-sn-glycerol 3-phosphate → CoA + 1,2-dihexadecanoyl-sn-glycerol 3-phosphate in the cytosol. palmitoyl-1-acylglycerol-3-phosphate O-acyltransferase (EC 2.3.1.51), encoded by CDE73629.1 or CDE73627.1.
- 1,2-Diacyl-sn-glycerol ditetradecanoyl + ATP → ADP + 1,2-ditetradecanoyl-sn-glycerol 3-phosphate in the cytosol. diacylglycerol kinase (n-C14:0) (EC 2.7.1.107), encoded by CDE73447.1 or CDE73443.1.
- 1,2-Diacyl-sn-glycerol dihexadec-9-enoyl + ATP → ADP + 1,2-dihexadec-9-enoyl-sn-glycerol 3-phosphate in the cytosol. diacylglycerol kinase (n-C16:1) (EC 2.7.1.107), encoded by CDE73447.1 or CDE73443.1.
- 5-Hydroxyisourate + H2O → CO2 + H+ + (R)-Allantoin in the cytosol. rxn04132, no gene assigned.
- H2O + 5-Hydroxyisourate → Allantoin + CO2 + H+ in the cytosol. rxn04133, no gene assigned.
- NH3 + Glyoxalate → Iminoglycine + H2O in the cytosol. RXN-13329, no gene assigned.
- Isopentenyldiphosphate + all-trans-Heptaprenyl diphosphate → Farnesylfarnesylgeraniol + PPi + H+ in the cytosol. rxn12008 (EC 2.5.1.-), no gene assigned.
- Succinylbenzoyl-CoA → CoA + 1-4-Dihydroxy-2-naphthoate in the cytosol. O-Succinylbenzoyl-CoA 1,4-dihydroxy-2-naphthoate-lyase (EC 4.1.3.36), no gene assigned.
- 3 Succinate + Protoporphyrin → 3 Fumarate + ProtoporphyrinogenIX in the cytosol. protoporphyrinogen oxidase (anaerobic) (EC 1.3.3.4), no gene assigned.
- H2S + 2 O2 → Sulfate + H+ in the cytosol. Hydrogen sulfide oxidation, no gene assigned.
- Dethiobiotin + H2O + ATP + 2 NAD + H2S → 2 NADH + PPi + AMP + 3 H+ + BIOT in the cytosol. Biotin synthase, no gene assigned.
- H2O + Adenosine 3-5-bisphosphate → Phosphate + AMP in the cytosol. Adenosine 3',5'-bisphosphate 3'-phosphohydrolase (EC 3.1.3.7), no gene assigned.
- D-glucose-6-phosphate → D-fructose-6-phosphate in the cytosol. D-glucose-6-phosphate aldose-ketose-isomerase (EC 5.3.1.9), no gene assigned.
- 45 CDPglycerol + N-Acetyl-beta-D-mannosaminyl-1,4-N-acetyl-D- glucosaminyldiphosphoundecaprenol → 45 CMP + 45 H+ + Prenol-45n teichoic acid in the cytosol. CDP-glycerol:poly(glycerophosphate) glycerophosphotransferase (EC 2.7.8.12), no gene assigned.
- H2O + AIR → 2 Formate + 4 H+ + 4-Amino-5-phosphomethyl-2-methylpyrimidine in the cytosol. 4-amino-2-methyl-5-phosphomethylpyrimidine synthetase, no gene assigned.
- Chlorophyll b + NADP → 7(1)-Hydroxychlorophyll a + NADPH + O2 in the cytosol. RXN-7678, no gene assigned.
- H2O + NO + Cytochrome-C-red → H+ + Nitrite + Cytochrome-C-ox in the cytosol. Nitrite reductase cytochrome-c type, no gene assigned.